iCre1355_auto (pramotec/GSMN_chlamy): Starch and sucrose metabolism
Organism: Chlamydomonas reinhardtii
15 reactions and 22 genes.

- ATP + beta-D-fructose → ADP + beta-D-Fructose 6-phosphate + H+ in the chloroplast. ATP:D-fructose 6-phosphotransferase, chloroplast (EC 2.7.1.1, 2.7.1.4), encoded by Cre01.g032700.t1.2 or Cre13.g561850.t1.1 or Cre02.g117500.t1.2.
- UDP-glucose + alpha-D-glucose 6 phosphate → UDP + alpha,alpha'-Trehalose 6-phosphate + H+ in the nucleus. UDPglucose:D-glucose-6-phosphate 1-alpha-D-glucosyltransferase, nucleus (EC 2.4.1.15), encoded by Cre06.g278221.t1.1 or Cre16.g686200.t1.1 or Cre16.g662350.t1.1.
- UTP + D-Glucose 1-phosphate + H+ → Diphosphate + UDP-glucose in the cytosol. UTP---glucose-1-phosphate uridylyltransferase, encoded by Cre04.g229700.t1.2.
- UDP-glucose + beta-D-Fructose 6-phosphate → UDP + sucrose-6-phosphate + H+ in the cytosol. UDP-glucose:D-fructose-6-phosphate 2-alpha-D-glucosyltransferase (EC 2.4.1.14), encoded by Cre12.g524000.t1.2.
- sucrose-6-phosphate + H2O → beta-D-fructose + alpha-D-glucose 6 phosphate in the cytosol. beta-fructofuranosidase (EC 3.2.1.26), encoded by Cre12.g488000.t1.2 or Cre12.g488050.t1.2 or Cre12.g507051.t1.1.
- ATP + beta-D-fructose → ADP + beta-D-Fructose 6-phosphate + H+ in the cytosol. ATP:D-fructose 6-phosphotransferase (EC 2.7.1.1, 2.7.1.4), encoded by Cre01.g032700.t1.2 or Cre13.g561850.t1.1 or Cre02.g117500.t1.2.
- UDP-glucose + alpha-D-glucose 6 phosphate → UDP + alpha,alpha'-Trehalose 6-phosphate + H+ in the cytosol. UDPglucose:D-glucose-6-phosphate 1-alpha-D-glucosyltransferase (EC 2.4.1.15), encoded by Cre06.g278221.t1.1 or Cre16.g686200.t1.1 or Cre16.g662350.t1.1.
- alpha,alpha'-Trehalose 6-phosphate + H2O → Trehalose + Phosphate in the cytosol. trehalose-phosphatase, encoded by Cre12.g497750.t1.2 or Cre06.g278221.t1.1 or Cre16.g662350.t1.1.
- Trehalose + H2O → 2 alpha-D-glucose in the cytosol. alpha,alpha-trehalase (glc-A) (EC 3.2.1.20, 3.2.1.28), encoded by Cre03.g195600.t1.2.
- Trehalose + H2O → 2 beta-D-glucose in the cytosol. alpha,alpha-trehalase (glc-B) (EC 3.2.1.28), encoded by Cre03.g195600.t1.2.
- sucrose-6-phosphate + H2O → Sucrose + Phosphate in the cytosol. sucrose-phosphate phosphatase (EC 3.1.3.24), encoded by Cre06.g283400.t1.2 or Cre36.g759647.t1.1 or Cre07.g348200.t1.1.
- Sucrose + H2O → beta-D-fructose + alpha-D-glucose in the cytosol. sucrose alpha-glucohydrolase (EC 3.2.1.20, 3.2.1.26, 3.2.1.48), encoded by Cre12.g488000.t1.2 or Cre03.g194700.t1.1 or Cre12.g488050.t1.2 or Cre12.g507051.t1.1.
- UDP-glucose + H2O + 2 Nicotinamide adenine dinucleotide → UDP-D-glucuronate + 2 Nicotinamide adenine dinucleotide - reduced + 3 H+ in the cytosol. UDP-glucose 6-dehydrogenase, encoded by Cre07.g357200.t1.2 or Cre12.g532450.t1.2 or Cre06.g278185.t1.1.
- UDP-D-glucuronate ⇌ UDP-D-galacturonate in the cytosol. UDP-glucuronate 4-epimerase (EC 5.1.3.6), encoded by Cre06.g278143.t1.1.
- UDP-D-glucuronate + H+ → UDP-D-xylose + CO2 in the cytosol. UDP-glucuronate decarboxylase, encoded by Cre03.g169400.t1.2.